AGORA 1.03 Escherichia coli SE11: Valine, leucine, and isoleucine metabolism
Organism: Escherichia coli SE11
28 reactions and 22 genes.

1. dihydroxy-acid dehydratase (2,3-dihydroxy-3-methylbutanoate) (DHAD1), EC 4.2.1.9
   (R)-2,3-Dihydroxy-3-methylbutanoate → 3-methyl-2-oxobutanoate + Water  (cytosol)
   Genes: 6666666.59080.peg.4281

2. 3-methyl-2-oxobutanoate synthase (3MOBS)
   3-Carboxy-3-hydroxy-4-methylpentanoate + Coenzyme A + proton ⇌ 3-methyl-2-oxobutanoate + Acetyl-CoA + Water  (cytosol)
   Genes: 6666666.59080.peg.196

3. 2-oxoisovalerate dehydrogenase (acylating; 3-methyl-2-oxobutanoate) (OIVD2), EC 1.2.1.25
   3-methyl-2-oxobutanoate + Coenzyme A + Nicotinamide adenine dinucleotide → carbon dioxide + isobutyryl-CoA(4-) + Nicotinamide adenine dinucleotide - reduced  (cytosol)

4. Valine Transaminase (VALTA), EC 2.6.1.42, 2.6.1.6
   2-Oxoglutarate + L-valine ⇌ 3-methyl-2-oxobutanoate + L-glutamate(1-)  (cytosol)
   Genes: 6666666.59080.peg.4280

5. Valine-pyruvate aminotransferase, reversible (VPAMTr), EC 2.6.1.66
   pyruvate + L-valine ⇌ 3-methyl-2-oxobutanoate + L-alanine  (cytosol)
   Genes: 6666666.59080.peg.4076

6. Isoleucine Transaminase (ILETA), EC 2.6.1.42
   2-Oxoglutarate + L-isoleucine ⇌ 3-methyl-2-oxopentanoate + L-glutamate(1-)  (cytosol)
   Genes: 6666666.59080.peg.4280

7. 2-oxoisovalerate dehydrogenase (acylating; 3-methyl-2-oxopentanoate) (OIVD3), EC 1.2.1, 1.2.1.25
   3-methyl-2-oxopentanoate + Coenzyme A + Nicotinamide adenine dinucleotide → 2-methylbutanoyl-CoA(4-) + carbon dioxide + Nicotinamide adenine dinucleotide - reduced  (cytosol)

8. (S)-2-methylbutanoyl-CoA:oxygen 2,3-oxidoreductase (ACOAD20), EC 1.3.99.2
   2 2-methylbutanoyl-CoA(4-) + O2 → 2 2-methylcrotonoyl-CoA(4-) + 2 Water  (cytosol)
   Genes: 6666666.59080.peg.371

9. Leucine Transaminase (LEUTA), EC 2.6.1.42, 2.6.1.6, 2.6.1.67
   2-Oxoglutarate + L-leucine ⇌ 4-methyl-2-oxopentanoate + L-glutamate(1-)  (cytosol)
   Genes: 409438.11.peg.4225

10. 2-oxoisovalerate dehydrogenase (acylating; 4-methyl-2-oxopentaoate) (OIVD1r), EC 1.2.1, 1.2.1.25
   4-methyl-2-oxopentanoate + Coenzyme A + Nicotinamide adenine dinucleotide ⇌ carbon dioxide + Isovaleryl-CoA + Nicotinamide adenine dinucleotide - reduced  (cytosol)

11. 3 hydroxyisobutyrate dehydrogenase (HIBD)
   3-hydroxy-2-methylpropanoate + Nicotinamide adenine dinucleotide → 2-methyl-3-oxopropanoate + proton + Nicotinamide adenine dinucleotide - reduced  (cytosol)
   Genes: 6666666.59080.peg.4357 or 6666666.59080.peg.2847

12. 3-isopropylmalate dehydrogenase (EC 1.1.1.85) (IPMDr)
   3-Carboxy-2-hydroxy-4-methylpentanoate + Nicotinamide adenine dinucleotide ⇌ 3-Carboxy-4-methyl-2-oxopentanoate + proton + Nicotinamide adenine dinucleotide - reduced  (cytosol)
   Genes: 6666666.59080.peg.195

13. 2-Oxo-4-methyl-3-carboxypentanoate decarboxylation (OMCDC), EC 1.1.1.85
   3-Carboxy-4-methyl-2-oxopentanoate + proton → 4-methyl-2-oxopentanoate + carbon dioxide  (cytosol)

14. 3-isopropylmalate dehydratase (IPPMIa), EC 4.2.1.33
   3-Carboxy-2-hydroxy-4-methylpentanoate ⇌ 2-Isopropylmaleate + Water  (cytosol)
   Genes: 6666666.59080.peg.193 and 6666666.59080.peg.194

15. 2-isopropylmalate hydratase (IPPMIb), EC 4.2.1.33
   2-Isopropylmaleate + Water ⇌ 3-Carboxy-3-hydroxy-4-methylpentanoate  (cytosol)
   Genes: 6666666.59080.peg.194 and 6666666.59080.peg.193

16. ketol-acid reductoisomerase (2,3-dihydroxy-3-methylbutanoate) (KARA1), EC 1.1.1.383, 1.1.1.86
   (R)-2,3-Dihydroxy-3-methylbutanoate + Nicotinamide adenine dinucleotide phosphate ⇌ (S)-2-Acetolactate + proton + Nicotinamide adenine dinucleotide phosphate - reduced  (cytosol)
   Genes: 6666666.59080.peg.4284

17. 2-Acetolactate pyruvate-lyase (carboxylating) (ACLS_b), EC 2.2.1.6
   (S)-2-Acetolactate + Thiamine diphosphate ⇌ Hydroxy ethyl Thiamin diphosphate + pyruvate  (cytosol)
   Genes: (6666666.59080.peg.200 and 6666666.59080.peg.201) or (6666666.59080.peg.4183 and 6666666.59080.peg.4184) or (409438.11.peg.4223 and 6666666.59080.peg.4279)

18. (S)-2-Aceto-2-hydroxybutanoate pyruvate-lyase (carboxylating) (ACHBPL)
   2-Oxobutanoate + Hydroxy ethyl Thiamin diphosphate ⇌ (S)-2-Aceto-2-hydroxybutanoate + Thiamine diphosphate  (cytosol)
   Genes: (6666666.59080.peg.200 and 6666666.59080.peg.201) or (6666666.59080.peg.4183 and 6666666.59080.peg.4184) or (409438.11.peg.4223 and 6666666.59080.peg.4279)

19. (S)-2-Aceto-2-hydroxybutanoate isomerase (2AHBUTI)
   (S)-2-Aceto-2-hydroxybutanoate ⇌ (R)-3-Hydroxy-3-methyl-2-oxopentanoate  (cytosol)
   Genes: 6666666.59080.peg.4284

20. (R)-2,3-Dihydroxy-3-methylpentanoate:NADP+ oxidoreductase (23DHMPO)
   (R)-2,3-Dihydroxy-3-methylpentanoate + Nicotinamide adenine dinucleotide phosphate ⇌ (R)-3-Hydroxy-3-methyl-2-oxopentanoate + proton + Nicotinamide adenine dinucleotide phosphate - reduced  (cytosol)
   Genes: 6666666.59080.peg.4284

21. ketol-acid reductoisomerase (2-Acetolactate) (KARA2), EC 1.1.1.86
   (S)-2-Aceto-2-hydroxybutanoate + proton + Nicotinamide adenine dinucleotide phosphate - reduced ⇌ (R)-2,3-Dihydroxy-3-methylpentanoate + Nicotinamide adenine dinucleotide phosphate  (cytosol)
   Genes: 6666666.59080.peg.4284

22. Dihydroxy-acid dehydratase (2,3-dihydroxy-3-methylpentanoate) (DHAD2), EC 4.2.1.9
   (R)-2,3-Dihydroxy-3-methylpentanoate → 3-methyl-2-oxopentanoate + Water  (cytosol)
   Genes: 6666666.59080.peg.4281

23. pyruvatethiamin diphosphate acetaldehydetransferase (ACLS_a)
   proton + pyruvate + Thiamine diphosphate → carbon dioxide + Hydroxy ethyl Thiamin diphosphate  (cytosol)
   Genes: (6666666.59080.peg.200 and 6666666.59080.peg.201) or (6666666.59080.peg.4183 and 6666666.59080.peg.4184) or (409438.11.peg.4223 and 6666666.59080.peg.4279)

24. Lipoamide synthase (LPAMS)
   S-Acetyldihydrolipoamide + Thiamine diphosphate → Hydroxy ethyl Thiamin diphosphate + lipoamide  (cytosol)
   Genes: 6666666.59080.peg.236

25. (S)-2-Acetolactate isomerase (ALACI)
   (S)-2-Acetolactate ⇌ 2-Oxo-3-hydroxyisovalerate  (cytosol)
   Genes: 6666666.59080.peg.4284

26. ketol-acid reductoisomerase (2,3-dihydroxy-3-methylbutanoate) (KARA3)
   (R)-2,3-Dihydroxy-3-methylbutanoate + Nicotinamide adenine dinucleotide phosphate ⇌ 2-Oxo-3-hydroxyisovalerate + proton + Nicotinamide adenine dinucleotide phosphate - reduced  (cytosol)
   Genes: 6666666.59080.peg.4284

27. 2-Methylacetyl-CoA thiolase (MACCOAT), EC 2.3.1.16, 2.3.1.9
   2-methylacetoacetyl-CoA(4-) + Coenzyme A → Acetyl-CoA + Propanoyl-CoA  (cytosol)
   Genes: 6666666.59080.peg.2848 or 6666666.59080.peg.4356

28. Methylmalonyl Coenzyme A Decarboxylase (MMCD), EC 4.1.1.41, 4.1.1.9
   proton + (S)-methylmalonyl-CoA(5-) → carbon dioxide + Propanoyl-CoA  (cytosol)
   Genes: 6666666.59080.peg.3399